Path2Models BMID000000142645: genome-scale metabolic model of Xanthomonas campestris pv. raphani 756C
Generated automatically from KEGG and MetaCyc with the SuBliMinaL Toolbox for the Path2Models project (PMID 24180668). The file also holds 1158 placeholder transport steps without genes, one for each metabolite, which are not listed.

The model has 1119 reactions, 2259 metabolites and 711 genes. Metabolites by compartment: intracellular 1114, extracellular 1112, biomass 33.
The model assigns no subsystems; reactions are grouped by the KEGG pathway of their KEGG reaction, so a group may be only a fragment of its pathway. Arrows are two-way because the pipeline did not curate directions.

Subsystems (reactions, genes):
- Purine metabolism: 79, 65
- Pyrimidine metabolism: 47, 40
- Arginine and proline metabolism: 43, 33
- Glycolysis / Gluconeogenesis: 40, 39
- Pyruvate metabolism: 36, 40
- Porphyrin and chlorophyll metabolism: 36, 28
- Glycine, serine and threonine metabolism: 32, 36
- Cysteine and methionine metabolism: 32, 28
- Phenylalanine, tyrosine and tryptophan biosynthesis: 32, 26
- Starch and sucrose metabolism: 30, 49
- Fatty acid biosynthesis: 29, 22
- Fatty acid degradation: 29, 12
- Pentose phosphate pathway: 27, 27
- Alanine, aspartate and glutamate metabolism: 27, 23
- Glycerophospholipid metabolism: 27, 25
- Amino sugar and nucleotide sugar metabolism: 26, 28
- Carbon fixation pathways in prokaryotes: 26, 46
- One carbon pool by folate: 26, 18
- Citrate cycle (TCA cycle): 25, 27
- Valine, leucine and isoleucine degradation: 25, 26
- Folate biosynthesis: 25, 17
- Valine, leucine and isoleucine biosynthesis: 24, 13
- Aminoacyl-tRNA biosynthesis: 24, 25
- Methane metabolism: 23, 33
- Reactions with no subsystem: 20, 39
- Glyoxylate and dicarboxylate metabolism: 20, 32
- Butanoate metabolism: 20, 29
- Tryptophan metabolism: 20, 20
- Fatty acid elongation: 20, 8
- Carbon fixation in photosynthetic organisms: 19, 14
- Ubiquinone and other terpenoid-quinone biosynthesis: 19, 13
- Pantothenate and CoA biosynthesis: 19, 16
- Tyrosine metabolism: 18, 13
- Propanoate metabolism: 17, 15
- Benzoate degradation: 17, 19
- Aminobenzoate degradation: 17, 16
- Histidine metabolism: 17, 17
- Galactose metabolism: 16, 16
- Glutathione metabolism: 16, 27
- Lysine biosynthesis: 16, 17
- Phenylalanine metabolism: 16, 15
- Terpenoid backbone biosynthesis: 15, 12
- Nitrogen metabolism: 15, 16
- Vitamin B6 metabolism: 15, 6
- Biotin metabolism: 15, 16
- Fructose and mannose metabolism: 14, 14
- Peptidoglycan biosynthesis: 14, 11
- Pentose and glucuronate interconversions: 13, 17
- Lipopolysaccharide biosynthesis: 13, 14
- Sulfur metabolism: 12, 12
- Nicotinate and nicotinamide metabolism: 12, 10
- Biosynthesis of unsaturated fatty acids: 11, 14
- Chlorocyclohexane and chlorobenzene degradation: 11, 5
- Riboflavin metabolism: 11, 8
- Ascorbate and aldarate metabolism: 10, 11
- Cyanoamino acid metabolism: 10, 14
- beta-Alanine metabolism: 10, 9
- Toluene degradation: 10, 6
- Chloroalkane and chloroalkene degradation: 10, 6
- Inositol phosphate metabolism: 9, 7
- Lysine degradation: 9, 12
- Glycerolipid metabolism: 9, 9
- Selenocompound metabolism: 9, 10
- Geraniol degradation: 8, 3
- Thiamine metabolism: 8, 6
- Streptomycin biosynthesis: 7, 10
- C5-Branched dibasic acid metabolism: 6, 8
- Styrene degradation: 6, 6
- Xylene degradation: 6, 3
- Ether lipid metabolism: 6, 3
- D-Glutamine and D-glutamate metabolism: 5, 8
- Dioxin degradation: 5, 2
- Synthesis and degradation of ketone bodies: 4, 6
- Taurine and hypotaurine metabolism: 4, 8
- Polyketide sugar unit biosynthesis: 4, 4
- Arachidonic acid metabolism: 4, 7
- Lipoic acid metabolism: 4, 2
- Caprolactam degradation: 4, 5
- Phenylpropanoid biosynthesis: 4, 7
- Glycosaminoglycan degradation: 4, 2
- Glucosinolate biosynthesis: 3, 3
- Penicillin and cephalosporin biosynthesis: 3, 4
- Isoquinoline alkaloid biosynthesis: 3, 5
- Tropane, piperidine and pyridine alkaloid biosynthesis: 3, 5
- Butirosin and neomycin biosynthesis: 3, 4
- Nitrotoluene degradation: 3, 1
- Limonene and pinene degradation: 3, 3
- Novobiocin biosynthesis: 2, 5
- Polycyclic aromatic hydrocarbon degradation: 2, 4
- Fluorobenzoate degradation: 2, 3
- Phosphonate and phosphinate metabolism: 2, 3
- D-Alanine metabolism: 2, 3
- Linoleic acid metabolism: 2, 2
- alpha-Linolenic acid metabolism: 2, 1
- Sphingolipid metabolism: 2, 2
- Naphthalene degradation: 2, 2
- Glycosphingolipid biosynthesis - ganglio series: 2, 1
- Retinol metabolism: 2, 2
- Benzoxazinoid biosynthesis: 1, 1
- Biosynthesis of vancomycin group antibiotics: 1, 1
- Tetracycline biosynthesis: 1, 4
- Aflatoxin biosynthesis: 1, 4
- Biosynthesis of type II polyketide products: 1, 1
- Zeatin biosynthesis: 1, 1
- N-Glycan biosynthesis: 1, 1
- Ethylbenzene degradation: 1, 1
- Biosynthesis of ansamycins: 1, 1

Biomass reaction BIOMASS_REACTION: glycine + L-tyrosine zwitterion + L-aspartate(1-) + L-lysinium(1+) + L-threonine zwitterion + L-isoleucine zwitterion + L-leucine zwitterion + L-valine zwitterion + L-argininium(1+) + L-asparagine zwitterion + glutamate(1-) + L-glutamine zwitterion + L-proline + L-histidine zwitterion + L-alanine zwitterion + L-serine + L-cysteine zwitterion + L-methionine zwitterion + L-phenylalanine + L-tryptophan zwitterion + AMP + GMP(3-) + CMP + UMP(2-) + dAMP + dGMP(2-) + dCMP(2-) + dTMP + glycogen + ATP => ADP + phosphate + biomass